AGORA2 Helicobacter pylori CPY6271: genome-scale metabolic model of Helicobacter pylori CPY6271 (version 2.01)
AGORA2 reconstructs the metabolism of human-associated microbes: drafts from KBase/ModelSEED refined with the DEMETER pipeline (Heinken et al. 2023, PMID 36658342).

The model has 1292 reactions, 1337 metabolites and 620 genes. Metabolites by compartment: cytoplasm 1111, extracellular 113, periplasm 113.
Reactions are grouped by the subsystem they have in other AGORA2 strains.

Subsystems (reactions, genes):
- Transport, periplasmatic: 216, 0
- Glycerophospholipid metabolism: 144, 32
- Exchange/demand reaction: 127, 105
- Fatty acid synthesis: 99, 6
- Nucleotide interconversion: 52, 29
- Cell wall biosynthesis: 35, 26
- Lipopolysaccharide biosynthesis: 31, 20
- Folate metabolism: 25, 20
- Arginine and proline metabolism: 24, 32
- Glycolysis/gluconeogenesis: 21, 20
- Pentose phosphate pathway: 20, 17
- Ubiquinone and other terpenoid-quinone biosynthesis: 19, 8
- Peptide metabolism: 18, 2
- Xenobiotics metabolism: 18, 9
- Valine, leucine, and isoleucine metabolism: 15, 8
- Citric acid cycle: 15, 17
- NAD metabolism: 15, 13
- Glycine, serine, alanine, and threonine metabolism: 14, 14
- Terpenoid backbone biosynthesis: 14, 9
- Lysine metabolism: 13, 18
- Tryptophan metabolism: 13, 21
- Methionine and cysteine metabolism: 13, 13
- Flavonoid, isoflavonoid, and polyphenol metabolism: 13, 8
- Vitamin B6 metabolism: 12, 13
- CoA synthesis: 11, 10
- Purine synthesis: 11, 6
- Miscellaneous: 11, 18
- Vitamin B2 metabolism: 11, 10
- Purine catabolism: 10, 12
- Vitamin B12 metabolism: 10, 1
- Alanine and aspartate metabolism: 10, 10
- Phenylalanine metabolism: 10, 12
- Fatty acid oxidation: 9, 7
- Pyruvate metabolism: 9, 16
- Pyrimidine synthesis: 9, 12
- Fructose and mannose metabolism: 9, 11
- Glutathione metabolism: 8, 5
- Aminosugar metabolism: 8, 11
- Biotin metabolism: 8, 7
- Heme synthesis: 8, 8
- Pyrimidine catabolism: 7, 6
- Propanoate metabolism: 7, 10
- Respiration: 7, 7
- Glutamate metabolism: 7, 8
- Thiamine metabolism: 7, 11
- Tyrosine metabolism: 6, 6
- Pentose and glucuronate interconversions: 6, 7
- Sulfur metabolism: 5, 7
- Urea cycle: 5, 8
- Nucleotide sugar metabolism: 4, 2
- Phenylpropanoid biosynthesis: 4, 2
- Drug metabolism: 4, 1
- Galactose metabolism: 4, 8
- Cholesterol metabolism: 4, 3
- O-glycan degradation: 4, 1
- Vitamin A metabolism: 4, 4
- Unassigned: 4, 3
- Beta-alanine metabolism: 3, 4
- N-glycan degradation: 3, 3
- Bile acid metabolism: 3, 1
- Tetrahydrobiopterin metabolism: 3, 3
- Methane metabolism: 3, 2
- Inositol phosphate metabolism: 3, 4
- ROS detoxification: 3, 7
- Ascorbate and aldarate metabolism: 2, 3
- Zeatin biosynthesis: 2, 2
- Aminobenzoate degradation: 2, 2
- Nucleotide salvage pathway: 2, 3
- Atrazine degradation: 2, 2
- Oxidative phosphorylation: 2, 3
- Squalene and cholesterol synthesis: 2, 3
- tRNA Charging: 2, 3
- Glyoxylate and dicarboxylate metabolism: 2, 1
- Selenoamino acid metabolism: 2, 2
- Histidine metabolism: 2, 3
- Taurine and hypotaurine metabolism: 2, 4
- Limonene and pinene degradation: 2, 2
- Benzoate degradation: 1, 1
- Butanoate metabolism: 1, 2
- Carbon fixation pathways in prokaryotes: 1, 2
- Plant polysaccharide degradation: 1, 1
- Steroid metabolism: 1, 1
- Transport, extracellular: 1, 0
- C5-branched dibasic acid metabolism: 1, 2
- Geraniol degradation: 1, 2
- Sphingolipid metabolism: 1, 2
- Histone phosphorylation: 1, 2
- Naphthalene degradation: 1, 1
- Cyanoamino acid metabolism: 1, 2
- Starch and sucrose metabolism: 1, 1
- Isoquinoline alkaloid biosynthesis: 1, 1
- Others: 1, 2
- CoA catabolism: 1, 1
- Bile acid synthesis: 1, 1
- Reactions with no subsystem: 1, 0